# Cardiolipin Biosynthesis CL(13:0/a-17:0/i-21:0/a-25:0) (SMP0196921)

Organism: Homo sapiens
Category: Metabolic

## Reactions among these elements
1. Dihydroxyacetone phosphate + NADH => Glycerol 3-phosphate + NAD; catalysed by Glycerol-3-phosphate dehydrogenase [NAD(+)], cytoplasmic (GPD1)

## Proteins
Glycerol-3-phosphate dehydrogenase [NAD(+)], cytoplasmic (GPD1, P21695); 1-Acyl-sn-glycerol-3-phosphate acyltransferase epsilon (AGPAT5, Q9NUQ2); Phosphatidate cytidylyltransferase 2 (CDS2, O95674); CDP-diacylglycerol--glycerol-3-phosphate 3-phosphatidyltransferase, mitochondrial (PGS1, Q32NB8); Phosphatidylglycerophosphatase and protein-tyrosine phosphatase 1 (PTPMT1, Q8WUK0); Cardiolipin synthase (CRLS1, Q9UJA2); Glycerol-3-phosphate acyltransferase

## Genes in the diagram
GPAM

## Metabolites
Anteisoheptadecanoyl-CoA; CDP-DG(i-21:0/a-25:0); Coenzyme A; Cytidine monophosphate; Cytidine triphosphate; Dihydroxyacetone phosphate; Glycerol 3-phosphate; Hydrogen Ion; NAD; NADH; PG(16:0/16:0); Phosphate; Pyrophosphate; Tridecanoyl-CoA; Water

## Summary
Cardiolipin (CL) is an important component of the inner mitochondrial membrane where it constitutes about 20% of the total lipid composition. It is essential for the optimal function of numerous enzymes that are involved in mitochondrial energy metabolism (Wikipedia). Cardiolipin biosynthesis occurs mainly in the mitochondria, but there also exists an alternative synthesis route for CDP-diacylglycerol that takes place in the endoplasmic reticulum. This second route may supplement this pathway. All membrane-localized enzymes are coloured dark green in the image. First, dihydroxyacetone phosphate (or glycerone phosphate) from glycolysis is used by the cytosolic enzyme glycerol-3-phosphate dehydrogenase [NAD(+)] to synthesize sn-glycerol 3-phosphate. Second, the mitochondrial outer membrane enzyme glycerol-3-phosphate acyltransferase esterifies an acyl-group to the sn-1 position of sn-glycerol 3-phosphate to form 1-acyl-sn-glycerol 3-phosphate (lysophosphatidic acid or LPA). Third, the enzyme 1-acyl-sn-glycerol-3-phosphate acyltransferase converts LPA into phosphatidic acid (PA or 1,2-diacyl-sn-glycerol 3-phosphate) by esterifying an acyl-group to the sn-2 position of the glycerol backbone. PA is then transferred to the inner mitochondrial membrane to continue cardiolipin synthesis. Fourth, magnesium-dependent phosphatidate cytidylyltransferase catalyzes the conversion of PA into CDP-diacylglycerol. Fifth, CDP-diacylglycerol--glycerol-3-phosphate 3-phosphatidyltransferase synthesizes phosphatidylglycerophosphate (PGP). Sixth, phosphatidylglycerophosphatase and protein-tyrosine phosphatase dephosphorylates PGP to form phosphatidylglycerol (PG). Last, cardiolipin synthase catalyzes the synthesis of cardiolipin by transferring a phosphatidyl group from a second CDP-diacylglycerol to PG. It requires a divalent metal cation cofactor.

## References
PMID 16678169, PMID 21173190, PMID 22409430, PMID 16460752, PMID 24549054, PMID 7772607, PMID 14702039, PMID 17974005